SRR9205936.asm1 (Gibbons-Lab/2021_microbiome_course_data): Aromatic Compound degradation
Organism: an organism or community that the file does not name
3 reactions and 3 genes.
The model file names no subsystems; reactions are grouped by the subsystem or pathway that their identifiers have in BiGG, VMH, KEGG or MetaCyc, so a group may be only a fragment of its pathway.

1. Benzoate CoA ligase, EC 6.2.1.25
   ATP + Benzoate + CoA + 4 H+ -> AMP + Benzoyl-CoA + Diphosphate  (cytosol)
   Genes: k141_33_81

2. Benzoylsuccinyl-CoA thiolase
   CoA + 4 H+ + O-Succinylbenzoyl-CoA <-> Benzoyl-CoA + Succinyl-CoA  (cytosol)

3. 2-[hydroxy(phenyl)methyl]-succinyl-CoA dehydrogenase
   (Hydroxymethylphenyl)succinyl-CoA + NAD+ <-> H+ + NADH + O-Succinylbenzoyl-CoA  (cytosol)
   Genes: k141_25_3 and k141_27_281

Genes: k141_33_81, k141_25_3, k141_27_281